Peptidoglycan biosynthesis in Desulfurococcus amylolyticus 1221n
Subsystem of KBase model GCF_000020905.1, a genome-scale metabolic model of Desulfurococcus amylolyticus 1221n. It holds 3 reactions.
The model file names no subsystems; reactions are grouped by the subsystem or pathway that their identifiers have in BiGG, VMH, KEGG or MetaCyc, so a group may be only a fragment of its pathway.

reaction | equation | compartment | EC | gene rule | PMID
Undecaprenyl-diphosphate phosphohydrolase | H2O + Bactoprenyl diphosphate => Phosphate + 2 H+ + Undecaprenylphosphate | cytosol | 3.6.1.27 | - | -
UDP-N-acetylmuramoyl-L-alanyl-gamma-D-glutamyl-meso-2,6-diaminopimeloyl-D-alanyl-D-alanine:undecaprenyl-phosphate phospho-N-acetylmuramoyl-pentapeptide-transferase | Undecaprenylphosphate + UDP-N-acetylmuramoyl-L-alanyl-D-glutamyl-6-carboxy-L-lysyl-D-alanyl- D-alanine => UMP + Undecaprenyl-diphospho-N-acetylmuramoyl-L-alanyl-D-glutamyl-meso-2-6-diaminopimeloyl-D-alanyl-D-alanine | cytosol | 2.7.8.13 | - | -
UDP-N-acetyl-D-glucosamine:undecaprenyl-diphospho-N-acetylmuramoyl-L-alanyl-gamma-D-glutamyl-meso-2,6-diaminopimeloyl-D-alanyl-D-alanine 4-beta-N-acetylglucosaminlytransferase | UDP-N-acetylglucosamine + Undecaprenyl-diphospho-N-acetylmuramoyl-L-alanyl-D-glutamyl-meso-2-6-diaminopimeloyl-D-alanyl-D-alanine => UDP + Undecaprenyl-diphospho-N-acetylmuramoyl--N-acetylglucosamine-L-ala-D-glu-meso-2-6-diaminopimeloyl-D-ala-D-ala | cytosol | 2.4.1.227 | - | -